A KEGG organism pathway
Organism: Pseudomonas rhizophila (Prokaryotes > Bacteria > other Gammaproteobacteria > Pseudomonas)
Genes are placed on KEGG's reference pathway by orthology. The organism may not use every step.

[Reaction sequence 1]
1. Pyruvate => (S)-2-Acetolactate. (S)-2-Acetolactate + CO2 <=> 2 Pyruvate (R00226, EC 2.2.1.6). Catalysed by acetolactate synthase I/II/III large subunit: CRX69_09605, CRX69_22745; acetolactate synthase I/III small subunit: CRX69_22740.
2. (S)-2-Acetolactate <=> 3-Hydroxy-3-methyl-2-oxobutanoic acid (R05071, EC 1.1.1.86). Catalysed by ketol-acid reductoisomerase: CRX69_22735.
3. 3-Hydroxy-3-methyl-2-oxobutanoic acid => (R)-2,3-Dihydroxy-3-methylbutanoate. (R)-2,3-Dihydroxy-3-methylbutanoate + NADP+ <=> 3-Hydroxy-3-methyl-2-oxobutanoic acid + NADPH + H+ (R04440, EC 1.1.1.86). Catalysed by ketol-acid reductoisomerase: CRX69_22735.
- Alternative to steps 2-3: (S)-2-Acetolactate => (R)-2,3-Dihydroxy-3-methylbutanoate. (R)-2,3-Dihydroxy-3-methylbutanoate + NADP+ <=> (S)-2-Acetolactate + NADPH + H+ (R04439, EC 1.1.1.86). Catalysed by ketol-acid reductoisomerase: CRX69_22735.
4. (R)-2,3-Dihydroxy-3-methylbutanoate => 3-Methyl-2-oxobutanoic acid. (R)-2,3-Dihydroxy-3-methylbutanoate <=> 3-Methyl-2-oxobutanoic acid + H2O (R04441, EC 4.2.1.9). Catalysed by dihydroxy-acid dehydratase: CRX69_00925, CRX69_21220.
5. 3-Methyl-2-oxobutanoic acid <=> L-Valine. L-Valine + 2-Oxoglutarate <=> 3-Methyl-2-oxobutanoic acid + L-Glutamate (R01214, EC 2.6.1.42). Catalysed by branched-chain amino acid aminotransferase: CRX69_20205.
6. New starting compound: 2-Oxobutanoate => (S)-2-Aceto-2-hydroxybutanoate. Pyruvate + 2-Oxobutanoate <=> (S)-2-Aceto-2-hydroxybutanoate + CO2 (R08648, EC 2.2.1.6). Catalysed by acetolactate synthase I/II/III large subunit: CRX69_09605, CRX69_22745; acetolactate synthase I/III small subunit: CRX69_22740.
7. (S)-2-Aceto-2-hydroxybutanoate <=> (R)-3-Hydroxy-3-methyl-2-oxopentanoate (R05069, EC 1.1.1.86). Catalysed by ketol-acid reductoisomerase: CRX69_22735.
8. (R)-3-Hydroxy-3-methyl-2-oxopentanoate => (R)-2,3-Dihydroxy-3-methylpentanoate. (R)-2,3-Dihydroxy-3-methylpentanoate + NADP+ <=> (R)-3-Hydroxy-3-methyl-2-oxopentanoate + NADPH + H+ (R05068, EC 1.1.1.86). Catalysed by ketol-acid reductoisomerase: CRX69_22735.
9. (R)-2,3-Dihydroxy-3-methylpentanoate => (S)-3-Methyl-2-oxopentanoic acid. (R)-2,3-Dihydroxy-3-methylpentanoate <=> (S)-3-Methyl-2-oxopentanoic acid + H2O (R05070, EC 4.2.1.9). Catalysed by dihydroxy-acid dehydratase: CRX69_00925, CRX69_21220.
10. (S)-3-Methyl-2-oxopentanoic acid <=> L-Isoleucine. L-Isoleucine + 2-Oxoglutarate <=> (S)-3-Methyl-2-oxopentanoic acid + L-Glutamate (R02199, EC 2.6.1.42). Catalysed by branched-chain amino acid aminotransferase: CRX69_20205.

[Reaction sequence 2]
1. Oxaloacetate + Acetyl-CoA => Citrate. Citrate + CoA <=> Acetyl-CoA + H2O + Oxaloacetate (R00351, EC 2.3.3.1, 2.3.3.5). Catalysed by citrate synthase: gltA (CRX69_06880), CRX69_21145; 2-methylcitrate synthase: CRX69_11385.
2. Citrate => Isocitrate. Citrate <=> cis-Aconitate + H2O (R01325, EC 4.2.1.3). Catalysed by aconitate hydratase: acnA (CRX69_22240); aconitate hydratase 2 / 2-methylisocitrate dehydratase: acnB (CRX69_16035). Then: Isocitrate <=> cis-Aconitate + H2O (R01900, EC 4.2.1.3). Catalysed by aconitate hydratase: acnA; aconitate hydratase 2 / 2-methylisocitrate dehydratase: acnB. Alternatively: Citrate <=> Isocitrate (R01324, EC 4.2.1.3). Catalysed by aconitate hydratase: acnA; aconitate hydratase 2 / 2-methylisocitrate dehydratase: acnB.
3. Isocitrate => 2-Oxoglutarate. Isocitrate + NADP+ <=> Oxalosuccinate + NADPH + H+ (R01899, EC 1.1.1.42). Catalysed by isocitrate dehydrogenase: CRX69_15340, CRX69_15345. Then: Oxalosuccinate <=> 2-Oxoglutarate + CO2 (R00268, EC 1.1.1.42). Catalysed by isocitrate dehydrogenase: CRX69_15340, CRX69_15345. Alternatively: Isocitrate + NADP+ <=> 2-Oxoglutarate + CO2 + NADPH + H+ (R00267, EC 1.1.1.42). Catalysed by isocitrate dehydrogenase: CRX69_15340, CRX69_15345.

[Reaction sequence 3]
1. L-Glutamate => N-Acetyl-L-glutamate. Acetyl-CoA + L-Glutamate <=> CoA + N-Acetyl-L-glutamate (R00259, EC 2.3.1.1). Catalysed by glutamate N-acetyltransferase / amino-acid N-acetyltransferase: CRX69_09845; amino-acid N-acetyltransferase: argA (CRX69_00770).
2. N-Acetyl-L-glutamate => N-Acetyl-L-glutamate 5-phosphate. ATP + N-Acetyl-L-glutamate <=> ADP + N-Acetyl-L-glutamate 5-phosphate (R02649, EC 2.7.2.8). Catalysed by acetylglutamate kinase: argB (CRX69_00190).
3. N-Acetyl-L-glutamate 5-phosphate => N-Acetyl-L-glutamate 5-semialdehyde. N-Acetyl-L-glutamate 5-semialdehyde + Orthophosphate + NADP+ <=> N-Acetyl-L-glutamate 5-phosphate + NADPH + H+ (R03443, EC 1.2.1.38). Catalysed by N-acetyl-gamma-glutamyl-phosphate reductase: CRX69_23715.
4. N-Acetyl-L-glutamate 5-semialdehyde => N-Acetylornithine. N-Acetylornithine + 2-Oxoglutarate <=> N-Acetyl-L-glutamate 5-semialdehyde + L-Glutamate (R02283, EC 2.6.1.11). Catalysed by acetylornithine/N-succinyldiaminopimelate aminotransferase: CRX69_08840.
5. N-Acetylornithine => L-Ornithine. N-Acetylornithine + H2O <=> Acetate + L-Ornithine (R00669, EC 3.5.1.16). Catalysed by acetylornithine deacetylase: CRX69_00765, argE (CRX69_15670), argE (CRX69_16985). Alternatively: N-Acetylornithine + L-Glutamate <=> L-Ornithine + N-Acetyl-L-glutamate (R02282, EC 2.3.1.35). Catalysed by glutamate N-acetyltransferase / amino-acid N-acetyltransferase: CRX69_09845.

[Reaction sequence 4]
1. 3-Methyl-2-oxobutanoic acid + Acetyl-CoA => alpha-Isopropylmalate. alpha-Isopropylmalate + CoA <=> Acetyl-CoA + 3-Methyl-2-oxobutanoic acid + H2O (R01213, EC 2.3.3.13). Catalysed by 2-isopropylmalate synthase: leuA (CRX69_03275).
2. alpha-Isopropylmalate => (2R,3S)-3-Isopropylmalate. alpha-Isopropylmalate <=> 2-Isopropylmaleate + H2O (R03968, EC 4.2.1.33). Catalysed by 3-isopropylmalate/(R)-2-methylmalate dehydratase large subunit: leuC (CRX69_14390), leuC (CRX69_21055); 3-isopropylmalate/(R)-2-methylmalate dehydratase small subunit: leuD (CRX69_14395), leuD (CRX69_21060). Then: (2R,3S)-3-Isopropylmalate <=> 2-Isopropylmaleate + H2O (R04001, EC 4.2.1.33). Catalysed by 3-isopropylmalate/(R)-2-methylmalate dehydratase large subunit: leuC; 3-isopropylmalate/(R)-2-methylmalate dehydratase small subunit: leuD.
3. (2R,3S)-3-Isopropylmalate => 4-Methyl-2-oxopentanoate. (2R,3S)-3-Isopropylmalate + NAD+ <=> (2S)-2-Isopropyl-3-oxosuccinate + NADH + H+ (R04426, EC 1.1.1.85). Catalysed by 3-isopropylmalate dehydrogenase: leuB (CRX69_14405). Then: 4-Methyl-2-oxopentanoate + CO2 <=> (2S)-2-Isopropyl-3-oxosuccinate (R01652). Non-enzymatic.

[Reaction sequence 5 (genes listed for only part of it)]
1. L-Aspartate => 4-Phospho-L-aspartate. ATP + L-Aspartate <=> ADP + 4-Phospho-L-aspartate (R00480, EC 2.7.2.4). Catalysed by aspartate kinase: CRX69_05930.
2. 4-Phospho-L-aspartate => L-Aspartate 4-semialdehyde. L-Aspartate 4-semialdehyde + Orthophosphate + NADP+ <=> 4-Phospho-L-aspartate + NADPH + H+ (R02291, EC 1.2.1.11). Catalysed by aspartate-semialdehyde dehydrogenase: asd (CRX69_14410).
3. L-Aspartate 4-semialdehyde => L-2,4-Diaminobutanoate. L-Glutamate + L-Aspartate 4-semialdehyde <=> 2-Oxoglutarate + L-2,4-Diaminobutanoate (R06977, EC 2.6.1.76). Catalysed by diaminobutyrate-2-oxoglutarate transaminase: CRX69_13595, CRX69_21525.
4. L-2,4-Diaminobutanoate => N(gamma)-Acetyldiaminobutyrate. Reaction R06978. No gene is listed for this step.
5. N(gamma)-Acetyldiaminobutyrate => Ectoine. Reaction R06979. No gene is listed for this step.

[Reaction sequence 6 (genes listed for only part of it)]
1. Pyruvate => (R)-2-Methylmalate. Reaction R07399. No gene is listed for this step.
2. (R)-2-Methylmalate => 2-Methylmaleate. (R)-2-Methylmalate <=> 2-Methylmaleate + H2O (R03896, EC 4.2.1.35). Catalysed by 3-isopropylmalate/(R)-2-methylmalate dehydratase large subunit: leuC; 3-isopropylmalate/(R)-2-methylmalate dehydratase small subunit: leuD.
3. 2-Methylmaleate => D-erythro-3-Methylmalate. 2-Methylmaleate + H2O <=> D-erythro-3-Methylmalate (R03898, EC 4.2.1.35). Catalysed by 3-isopropylmalate/(R)-2-methylmalate dehydratase large subunit: leuC; 3-isopropylmalate/(R)-2-methylmalate dehydratase small subunit: leuD.
4. D-erythro-3-Methylmalate => 2-Oxobutanoate. 2-Oxobutanoate + CO2 + NADH + H+ <=> D-erythro-3-Methylmalate + NAD+ (R00994, EC 1.1.1.85). Catalysed by 3-isopropylmalate dehydrogenase: leuB.

[Further reactions]
- 2-Oxoglutarate <=> L-Glutamate. L-Alanine + 2-Oxoglutarate <=> Pyruvate + L-Glutamate (R00258, EC 2.6.1.2). Catalysed by alanine-synthesizing transaminase: CRX69_13355.
- Links 2-Oxoglutarate + L-Phenylalanine and L-Glutamate + Phenylpyruvate. L-Phenylalanine + 2-Oxoglutarate <=> Phenylpyruvate + L-Glutamate (R00694, EC 2.6.1.1). Catalysed by aspartate aminotransferase: CRX69_12410.
- Links 2-Oxoglutarate + L-Tyrosine and L-Glutamate + 3-(4-Hydroxyphenyl)pyruvate. L-Tyrosine + 2-Oxoglutarate <=> 3-(4-Hydroxyphenyl)pyruvate + L-Glutamate (R00734, EC 2.6.1.1). Catalysed by aspartate aminotransferase: CRX69_12410.
- 2-Oxoglutarate => Succinyl-CoA. 2-Oxoglutarate + CoA + NAD+ <=> Succinyl-CoA + CO2 + NADH + H+ (R08549, EC 1.2.1.105). Catalysed by 2-oxoglutarate dehydrogenase E1 component: CRX69_06905; dihydrolipoyl dehydrogenase: lpdA (CRX69_06915), lpdA (CRX69_20200), lpdA (CRX69_26100); 2-oxoglutarate dehydrogenase E2 component (dihydrolipoamide succinyltransferase): CRX69_06910.
- 2-Oxoadipate => Glutaryl-CoA. 2-Oxoadipate + CoA + NAD+ <=> Glutaryl-CoA + CO2 + NADH + H+ (R01933, EC 1.2.1.-). Catalysed by dihydrolipoyl dehydrogenase: lpdA; 2-oxoglutarate dehydrogenase E2 component (dihydrolipoamide succinyltransferase): CRX69_06910.
- 2-Oxoadipate <=> L-2-Aminoadipate. L-2-Aminoadipate + 2-Oxoglutarate <=> 2-Oxoadipate + L-Glutamate (R01939, EC 2.6.1.39). Catalysed by 2-aminoadipate transaminase: CRX69_06695.
- Pyruvate => Acetyl-CoA. Pyruvate + CoA + NAD+ <=> Acetyl-CoA + CO2 + NADH + H+ (R00209, EC 1.2.1.104). Catalysed by pyruvate dehydrogenase E1 component: aceE (CRX69_01640), CRX69_16455; dihydrolipoyl dehydrogenase: lpdA; pyruvate dehydrogenase E2 component (dihydrolipoyllysine-residue acetyltransferase): aceF (CRX69_01635), CRX69_05375.
- 3-Methyl-2-oxobutanoic acid => 2-Methylpropanoyl-CoA. 3-Methyl-2-oxobutanoic acid + CoA + NAD+ <=> 2-Methylpropanoyl-CoA + CO2 + NADH + H+ (R01210, EC 1.2.1.25). Catalysed by 2-oxoisovalerate dehydrogenase E1 component subunit alpha: CRX69_20185; 2-oxoisovalerate dehydrogenase E1 component subunit beta: CRX69_20190; dihydrolipoyl dehydrogenase: lpdA; 2-oxoisovalerate dehydrogenase E2 component (dihydrolipoyl transacylase): CRX69_20195.
- 2-Oxobutanoate <=> (S)-2-Aminobutanoate. (S)-2-Aminobutanoate + 2-Oxoglutarate <=> 2-Oxobutanoate + L-Glutamate (R10991, EC 2.6.1.42). Catalysed by branched-chain amino acid aminotransferase: CRX69_20205.
- (S)-3-Methyl-2-oxopentanoic acid => (S)-2-Methylbutanoyl-CoA. (S)-3-Methyl-2-oxopentanoic acid + CoA + NAD+ <=> (S)-2-Methylbutanoyl-CoA + CO2 + NADH + H+ (R03171, EC 1.2.1.25). Catalysed by 2-oxoisovalerate dehydrogenase E1 component subunit alpha: CRX69_20185; 2-oxoisovalerate dehydrogenase E1 component subunit beta: CRX69_20190; dihydrolipoyl dehydrogenase: lpdA; 2-oxoisovalerate dehydrogenase E2 component (dihydrolipoyl transacylase): CRX69_20195.
- Oxaloacetate <=> L-Aspartate. L-Aspartate + 2-Oxoglutarate <=> Oxaloacetate + L-Glutamate (R00355, EC 2.6.1.1). Catalysed by aspartate aminotransferase: CRX69_12410.
- alpha-Isopropylmalate => (2R,3S)-3-Isopropylmalate. (2R,3S)-3-Isopropylmalate <=> alpha-Isopropylmalate (R10170, EC 4.2.1.33). Catalysed by 3-isopropylmalate/(R)-2-methylmalate dehydratase large subunit: leuC; 3-isopropylmalate/(R)-2-methylmalate dehydratase small subunit: leuD.
- (2R,3S)-3-Isopropylmalate => 4-Methyl-2-oxopentanoate. (2R,3S)-3-Isopropylmalate + NAD+ <=> 4-Methyl-2-oxopentanoate + CO2 + NADH + H+ (R10052, EC 1.1.1.85). Catalysed by 3-isopropylmalate dehydrogenase: leuB.
- 4-Methyl-2-oxopentanoate <=> L-Leucine. L-Leucine + 2-Oxoglutarate <=> 4-Methyl-2-oxopentanoate + L-Glutamate (R01090, EC 2.6.1.42). Catalysed by branched-chain amino acid aminotransferase: CRX69_20205.
- 4-Methyl-2-oxopentanoate => 3-Methylbutanoyl-CoA. 4-Methyl-2-oxopentanoate + CoA + NAD+ <=> 3-Methylbutanoyl-CoA + CO2 + NADH + H+ (R01651, EC 1.2.1.25). Catalysed by 2-oxoisovalerate dehydrogenase E1 component subunit alpha: CRX69_20185; 2-oxoisovalerate dehydrogenase E1 component subunit beta: CRX69_20190; dihydrolipoyl dehydrogenase: lpdA; 2-oxoisovalerate dehydrogenase E2 component (dihydrolipoyl transacylase): CRX69_20195.
- L-Alanine <=> Pyruvate. L-Alanine + Glyoxylate <=> Pyruvate + Glycine (R00369, EC 2.6.1.-). Catalysed by 2-aminoadipate transaminase: CRX69_06695.
- 2-(2'-Methylthio)ethylmalic acid <=> 3-(2'-Methylthio)ethylmalic acid (R08620, EC 4.2.1.170). Catalysed by 3-isopropylmalate/(R)-2-methylmalate dehydratase large subunit: leuC.
- Links 2-Oxo-5-methylthiopentanoic acid and Homomethionine. 2-Oxo-5-methylthiopentanoic acid + L-Amino acid <=> Homomethionine + 2-Oxo acid (R08622, EC 2.6.1.-). Catalysed by branched-chain amino acid aminotransferase: CRX69_20205.
- 2-(3'-Methylthio)propylmalic acid <=> 3-(3'-Methylthio)propylmalic acid (R08624, EC 4.2.1.170). Catalysed by 3-isopropylmalate/(R)-2-methylmalate dehydratase large subunit: leuC.
- Links 2-Oxo-6-methylthiohexanoic acid and Dihomomethionine. 2-Oxo-6-methylthiohexanoic acid + L-Amino acid <=> Dihomomethionine + 2-Oxo acid (R08626, EC 2.6.1.-). Catalysed by branched-chain amino acid aminotransferase: CRX69_20205.
- 2-(4'-Methylthio)butylmalic acid <=> 3-(4'-Methylthio)butylmalic acid (R08628, EC 4.2.1.170). Catalysed by 3-isopropylmalate/(R)-2-methylmalate dehydratase large subunit: leuC.
- 2-(5'-Methylthio)pentylmalic acid <=> 3-(5'-Methylthio)pentylmalic acid (R08634, EC 4.2.1.170). Catalysed by 3-isopropylmalate/(R)-2-methylmalate dehydratase large subunit: leuC.
- 2-(6'-Methylthio)hexylmalic acid <=> 3-(6'-Methylthio)hexylmalic acid (R08641, EC 4.2.1.170). Catalysed by 3-isopropylmalate/(R)-2-methylmalate dehydratase large subunit: leuC.
- 2-(7'-Methylthio)heptylmalic acid <=> 3-(7'-Methylthio)heptylmalic acid (R08645, EC 4.2.1.170). Catalysed by 3-isopropylmalate/(R)-2-methylmalate dehydratase large subunit: leuC.

Name of this pathway: 2-Oxocarboxylic acid metabolism - Pseudomonas rhizophila
KEGG pathway prhz01210
Class: Pathway map

[Modules complete in this genome]
- Valine/isoleucine biosynthesis, pyruvate => valine / 2-oxobutanoate => isoleucine (M00019)
- Ornithine biosynthesis, glutamate => ornithine (M00028)
- Citrate cycle, first carbon oxidation, oxaloacetate => 2-oxoglutarate (M00010)
- Citrate cycle, second carbon oxidation, 2-oxoglutarate => oxaloacetate (M00011)
- Leucine biosynthesis, 2-oxoisovalerate => 2-oxoisocaproate (M00432)
- Pyruvate oxidation, pyruvate => acetyl-CoA (M00307)
